Membrane bioenergetics in an organism or community that the file does not name
Subsystem of SRR9219898.asm1 (Gibbons-Lab/2021_microbiome_course_data), a genome-scale metabolic model of an organism or community that the file does not name. It holds 5 reactions and 15 genes.
The model file names no subsystems; reactions are grouped by the subsystem or pathway that their identifiers have in BiGG, VMH, KEGG or MetaCyc, so a group may be only a fragment of its pathway.

1. Menaquinol oxidase  71 protons
   2 H+ [cytosol] + Menaquinol 7 [cytosol] + 0.5 O2 [cytosol] -> H2O [cytosol] + 2 H+ [extracellular space] + Menaquinone 7 [cytosol]
   Genes: (k141_129_30 and k141_23_69) or (k141_44_57 and k141_44_58) or (k141_129_30 and k141_23_69 and k141_50_48 and k141_50_49)

2. Menauinol oxidase  72 protons
   4 H+ [cytosol] + Menaquinol 7 [cytosol] + 0.5 O2 [cytosol] -> H2O [cytosol] + 4 H+ [extracellular space] + Menaquinone 7 [cytosol]
   Genes: k141_44_57 and k141_44_58 and k141_44_59

3. FMN reductase  NADPH dependent
   FMN C17H19N4O9P + H+ + NADPH -> Flavin mononucleotide reduced C17H21N4O9P + NADP+  (cytosol)
   Genes: k141_50_14

4. Heme O synthase, EC 2.5.1.-
   Farnesyl diphosphate + H2O + Protoheme -> Heme O C49H56FeN4O5 + Diphosphate  (cytosol)
   Genes: k141_44_55

5. Nitrate reductase
   2 H+ [cytosol] + Menaquinol 7 [cytosol] + Nitrate [cytosol] -> H2O [cytosol] + 2 H+ [extracellular space] + Menaquinone 7 [cytosol] + Nitrite [cytosol]
   Genes: k141_33_28 or (k141_33_28 and k141_65_3) or (k141_59_2 and k141_59_4 and k141_59_5) or (k141_59_3 and k141_59_4 and k141_59_5)